One subsystem of Gut microbiome atlas model msp_0626, a genome-scale metabolic model of Citrobacter portucalensis (metagenomic species pangenome msp_0626): 160 reactions.
The model file names no subsystems; reactions are grouped by the subsystem or pathway that their identifiers have in BiGG, VMH, KEGG or MetaCyc, so a group may be only a fragment of its pathway.

reaction | equation | compartment | EC | gene rule | PMID
t_Cl | Cl- [boundary] <=> Cl- [cytosol] | several | - | - | -
t_Sulfate | Sulfate [boundary] <=> Sulfate [cytosol] | several | - | - | -
t_Cu2+ | Cu2+ [boundary] <=> Cu2+ [cytosol] | several | - | - | -
t_Mg | Mg [boundary] <=> Mg [cytosol] | several | - | - | -
t_Ca2+ | Ca2+ [boundary] <=> Ca2+ [cytosol] | several | - | - | -
t_NH3 | NH3 [boundary] <=> NH3 [cytosol] | several | - | - | -
t_H2O | H2O [boundary] <=> H2O [cytosol] | several | - | - | -
t_Biomass | Biomass [boundary] <=> Biomass [cytosol] | several | - | - | -
t_Butyrate | Butyrate [boundary] <=> Butyrate [cytosol] | several | - | - | -
t_D-Lactate | D-Lactate [boundary] <=> D-Lactate [cytosol] | several | - | - | -
t_Ethanol | Ethanol [boundary] <=> Ethanol [cytosol] | several | - | - | -
t_Formate | Formate [boundary] <=> Formate [cytosol] | several | - | - | -
t_H2 | H2 [boundary] <=> H2 [cytosol] | several | - | - | -
t_L-Lactate | L-Lactate [boundary] <=> L-Lactate [cytosol] | several | - | - | -
t_Nitrite | Nitrite [boundary] <=> Nitrite [cytosol] | several | - | - | -
t_Phosphate | Phosphate [boundary] <=> Phosphate [cytosol] | several | - | - | -
t_Propionate | Propionate [boundary] <=> Propionate [cytosol] | several | - | - | -
t_O2 | O2 [boundary] <=> O2 [cytosol] | several | - | - | -
t_D-Glucose | D-Glucose [boundary] <=> D-Glucose [cytosol] | several | - | - | -
t_CO2 | CO2 [boundary] <=> CO2 [cytosol] | several | - | - | -
t_Acetate | Acetate [boundary] <=> Acetate [cytosol] | several | - | - | -
t_Succinate | Succinate [boundary] <=> Succinate [cytosol] | several | - | - | -
t_H2S | H2S [boundary] <=> H2S [cytosol] | several | - | - | -
t_Fe2 | Fe2+ [boundary] <=> Fe2+ [cytosol] | several | - | - | -
t_fe3 | fe3 [boundary] <=> fe3 [cytosol] | several | - | - | -
t_Acetaldehyde | Acetaldehyde [boundary] <=> Acetaldehyde [cytosol] | several | - | - | -
t_Adenosine | Adenosine [boundary] <=> Adenosine [cytosol] | several | - | - | -
t_AMP | AMP [boundary] <=> AMP [cytosol] | several | - | - | -
t_Amylotriose | Amylotriose [boundary] <=> Amylotriose [cytosol] | several | - | - | -
t_BIOT | BIOT [boundary] <=> BIOT [cytosol] | several | - | - | -
t_Choline | Choline [boundary] <=> Choline [cytosol] | several | - | - | -
t_Cytidine | Cytidine [boundary] <=> Cytidine [cytosol] | several | - | - | -
t_Cytosine | Cytosine [boundary] <=> Cytosine [cytosol] | several | - | - | -
t_DAlanine | D-Alanine [boundary] <=> D-Alanine [cytosol] | several | - | - | -
t_Deoxyadenosine | Deoxyadenosine [boundary] <=> Deoxyadenosine [cytosol] | several | - | - | -
t_Deoxycytidine | Deoxycytidine [boundary] <=> Deoxycytidine [cytosol] | several | - | - | -
t_Deoxyguanosine | Deoxyguanosine [boundary] <=> Deoxyguanosine [cytosol] | several | - | - | -
t_Deoxyinosine | Deoxyinosine [boundary] <=> Deoxyinosine [cytosol] | several | - | - | -
t_Deoxyuridine | Deoxyuridine [boundary] <=> Deoxyuridine [cytosol] | several | - | - | -
t_DRibose | D-Ribose [boundary] <=> D-Ribose [cytosol] | several | - | - | -
t_Glycerol | Glycerol [boundary] <=> Glycerol [cytosol] | several | - | - | -
t_GSH | GSH [boundary] <=> GSH [cytosol] | several | - | - | -
t_Guanine | Guanine [boundary] <=> Guanine [cytosol] | several | - | - | -
t_H2S2O3 | H2S2O3 [boundary] <=> H2S2O3 [cytosol] | several | - | - | -
t_Heme | Heme [boundary] <=> Heme [cytosol] | several | - | - | -
t_Homocysteine | Homocysteine [boundary] <=> Homocysteine [cytosol] | several | - | - | -
t_HYXN | HYXN [boundary] <=> HYXN [cytosol] | several | - | - | -
t_Inosine | Inosine [boundary] <=> Inosine [cytosol] | several | - | - | -
t_LACT | LACT [boundary] <=> LACT [cytosol] | several | - | - | -
t_LAlanine | L-Alanine [boundary] <=> L-Alanine [cytosol] | several | - | - | -
t_LArabinose | L-Arabinose [boundary] <=> L-Arabinose [cytosol] | several | - | - | -
t_LArginine | L-Arginine [boundary] <=> L-Arginine [cytosol] | several | - | - | -
t_LAsparagine | L-Asparagine [boundary] <=> L-Asparagine [cytosol] | several | - | - | -
t_LAspartate | L-Aspartate [boundary] <=> L-Aspartate [cytosol] | several | - | - | -
t_LCysteine | L-Cysteine [boundary] <=> L-Cysteine [cytosol] | several | - | - | -
t_LGlutamate | L-Glutamate [boundary] <=> L-Glutamate [cytosol] | several | - | - | -
t_LGlutamine | L-Glutamine [boundary] <=> L-Glutamine [cytosol] | several | - | - | -
t_LHistidine | L-Histidine [boundary] <=> L-Histidine [cytosol] | several | - | - | -
t_LInositol | L-Inositol [boundary] <=> L-Inositol [cytosol] | several | - | - | -
t_LIsoleucine | L-Isoleucine [boundary] <=> L-Isoleucine [cytosol] | several | - | - | -
t_LLeucine | L-Leucine [boundary] <=> L-Leucine [cytosol] | several | - | - | -
t_LLysine | L-Lysine [boundary] <=> L-Lysine [cytosol] | several | - | - | -
t_LMethionine | L-Methionine [boundary] <=> L-Methionine [cytosol] | several | - | - | -
t_LPhenylalanine | L-Phenylalanine [boundary] <=> L-Phenylalanine [cytosol] | several | - | - | -
t_LThreonine | L-Threonine [boundary] <=> L-Threonine [cytosol] | several | - | - | -
t_LTryptophan | L-Tryptophan [boundary] <=> L-Tryptophan [cytosol] | several | - | - | -
t_LTyrosine | L-Tyrosine [boundary] <=> L-Tyrosine [cytosol] | several | - | - | -
t_LValine | L-Valine [boundary] <=> L-Valine [cytosol] | several | - | - | -
t_Maltose | Maltose [boundary] <=> Maltose [cytosol] | several | - | - | -
t_Niacin | Niacin [boundary] <=> Niacin [cytosol] | several | - | - | -
t_Ornithine | Ornithine [boundary] <=> Ornithine [cytosol] | several | - | - | -
t_PPi | PPi [boundary] <=> PPi [cytosol] | several | - | - | -
t_Pyridoxol | Pyridoxol [boundary] <=> Pyridoxol [cytosol] | several | - | - | -
t_XAN | XAN [boundary] <=> XAN [cytosol] | several | - | - | -
t_1,3Propanediol | 1,3-Propanediol [boundary] <=> 1,3-Propanediol [cytosol] | several | - | - | -
t_5Deoxyadenosine | 5'-Deoxyadenosine [boundary] <=> 5'-Deoxyadenosine [cytosol] | several | - | - | -
t_Acetoacetate | Acetoacetate [boundary] <=> Acetoacetate [cytosol] | several | - | - | -
t_BET | BET [boundary] <=> BET [cytosol] | several | - | - | -
t_Calomide | Calomide [boundary] <=> Calomide [cytosol] | several | - | - | -
t_Cbl | Cbl [boundary] <=> Cbl [cytosol] | several | - | - | -
t_Citrate | Citrate [boundary] <=> Citrate [cytosol] | several | - | - | -
t_CysGly | Cys-Gly [boundary] <=> Cys-Gly [cytosol] | several | - | - | -
t_Glycine | Glycine [boundary] <=> Glycine [cytosol] | several | - | - | -
t_Glycolaldehyde | Glycolaldehyde [boundary] <=> Glycolaldehyde [cytosol] | several | - | - | -
t_LProline | L-Proline [boundary] <=> L-Proline [cytosol] | several | - | - | -
t_Maltohexaose | Maltohexaose [boundary] <=> Maltohexaose [cytosol] | several | - | - | -
t_Methanol | Methanol [boundary] <=> Methanol [cytosol] | several | - | - | -
t_NAcetylDglucosamine | N-Acetyl-D-glucosamine [boundary] <=> N-Acetyl-D-glucosamine [cytosol] | several | - | - | -
t_PM | PM [boundary] <=> PM [cytosol] | several | - | - | -
t_Putrescine | Putrescine [boundary] <=> Putrescine [cytosol] | several | - | - | -
t_Pyridoxal | Pyridoxal [boundary] <=> Pyridoxal [cytosol] | several | - | - | -
t_Riboflavin | Riboflavin [boundary] <=> Riboflavin [cytosol] | several | - | - | -
t_Sorbitol | Sorbitol [boundary] <=> Sorbitol [cytosol] | several | - | - | -
t_Spermidine | Spermidine [boundary] <=> Spermidine [cytosol] | several | - | - | -
t_Sucrose | Sucrose [boundary] <=> Sucrose [cytosol] | several | - | - | -
t_Taurine | Taurine [boundary] <=> Taurine [cytosol] | several | - | - | -
t_Thiamin | Thiamin [boundary] <=> Thiamin [cytosol] | several | - | - | -
t_Thyminose | Thyminose [boundary] <=> Thyminose [cytosol] | several | - | - | -
t_Uracil | Uracil [boundary] <=> Uracil [cytosol] | several | - | - | -
t_Uridine | Uridine [boundary] <=> Uridine [cytosol] | several | - | - | -
t_Mn2+ | Mn2+ [boundary] <=> Mn2+ [cytosol] | several | - | - | -
t_Formaldehyde | Formaldehyde [boundary] <=> Formaldehyde [cytosol] | several | - | - | -
t_Fumarate | Fumarate [boundary] <=> Fumarate [cytosol] | several | - | - | -
t_Oxidized glutathione | Oxidized glutathione [boundary] <=> Oxidized glutathione [cytosol] | several | - | - | -
t_Adenine | Adenine [boundary] <=> Adenine [cytosol] | several | - | - | -
t_Nicotinamide | Nicotinamide [boundary] <=> Nicotinamide [cytosol] | several | - | - | -
t_4-Hydroxybenzoate | 4-Hydroxybenzoate [boundary] <=> 4-Hydroxybenzoate [cytosol] | several | - | - | -
t_Co2+ | Co2+ [boundary] <=> Co2+ [cytosol] | several | - | - | -
t_D-Arabinose | D-Arabinose [boundary] <=> D-Arabinose [cytosol] | several | - | - | -
t_D-Glutamate | D-Glutamate [boundary] <=> D-Glutamate [cytosol] | several | - | - | -
t_Chorismate | Chorismate [boundary] <=> Chorismate [cytosol] | several | - | - | -
t_Folate | Folate [boundary] <=> Folate [cytosol] | several | - | - | -
t_Siroheme | Siroheme [boundary] <=> Siroheme [cytosol] | several | - | - | -
t_Selenate | Selenate [boundary] <=> Selenate [cytosol] | several | - | - | -
t_Menaquinone 7 | Menaquinone 7 [boundary] <=> Menaquinone 7 [cytosol] | several | - | - | -
NADH dehydrogenase (menaquinone-7 & 4 protons) | NADH [cytosol] + 5 H+ [cytosol] + Menaquinone 7 [cytosol] => NAD [cytosol] + mql7 [cytosol] + 4 H+ [extracellularC] | several | 1.6.5.3 | - | -
NADH dehydrogenase (Menaquinone 7 & 2 protons) | NADH [cytosol] + 3 H+ [cytosol] + Menaquinone 7 [cytosol] => NAD [cytosol] + mql7 [cytosol] + 2 H+ [extracellularC] | several | - | - | -
t_2-Demethylmenaquinone 8 | 2-Demethylmenaquinone 8 [boundary] <=> 2-Demethylmenaquinone 8 [cytosol] | several | - | - | -
NADH dehydrogenase (demethylmenaquinone-8 & 3 protons) (periplasm) | NADH [cytosol] + 2-Demethylmenaquinone 8 [cytosol] + H+ [extracellularC] => NAD [cytosol] + 2-Demethylmenaquinol 8 [cytosol] | several | 1.6.5.3 | - | -
NADH dehydrogenase (demethylmenaquinone-8 & 2.8 protons) | NADH [cytosol] + 3.8 H+ [cytosol] + 2-Demethylmenaquinone 8 [cytosol] => NAD [cytosol] + 2-Demethylmenaquinol 8 [cytosol] + 2.8 H+ [extracellularC] | several | 1.6.5.3 | - | -
t_Menaquinone 8 | Menaquinone 8 [boundary] <=> Menaquinone 8 [cytosol] | several | - | - | -
NADH dehydrogenase (menaquinone-8 & 3 protons) (periplasm) | NADH [cytosol] + 4 H+ [cytosol] + Menaquinone 8 [cytosol] => NAD [cytosol] + Menaquinol 8 [cytosol] + 3 H+ [extracellularC] | several | 1.6.5.3 | - | -
NADH dehydrogenase (menaquinone-8 & 2 protons) | NADH [cytosol] + 3 H+ [cytosol] + Menaquinone 8 [cytosol] => NAD [cytosol] + Menaquinol 8 [cytosol] + 2 H+ [extracellularC] | several | 1.6.5.3 | - | -
t_Ubiquinone-8 | Ubiquinone-8 [boundary] <=> Ubiquinone-8 [cytosol] | several | - | - | -
t_2-Oxobutyrate | 2-Oxobutyrate [boundary] <=> 2-Oxobutyrate [cytosol] | several | - | - | -
t_3MOP | 3MOP [boundary] <=> 3MOP [cytosol] | several | - | - | -
t_ABEE | ABEE [boundary] <=> ABEE [cytosol] | several | - | - | -
t_Neu5Ac | Neu5Ac [boundary] <=> Neu5Ac [cytosol] | several | - | - | -
t_Glycerol-3-phosphate | Glycerol-3-phosphate [boundary] <=> Glycerol-3-phosphate [cytosol] | several | - | - | -
t_H+ | H+ [boundary] <=> H+ [cytosol] | several | - | - | -
t_indol | indol [boundary] <=> indol [cytosol] | several | - | - | -
t_Nicotinamide ribonucleotide | Nicotinamide ribonucleotide [boundary] <=> Nicotinamide ribonucleotide [cytosol] | several | - | - | -
t_PAN | PAN [boundary] <=> PAN [cytosol] | several | - | - | -
t_Pyridoxal phosphate | Pyridoxal phosphate [boundary] <=> Pyridoxal phosphate [cytosol] | several | - | - | -
t_Zn2+ | Zn2+ [boundary] <=> Zn2+ [cytosol] | several | - | - | -
t_1,2-Diacyl-sn-glycerol dioctadecanoyl | 1,2-Diacyl-sn-glycerol dioctadecanoyl [boundary] <=> 1,2-Diacyl-sn-glycerol dioctadecanoyl [cytosol] | several | - | - | -
t_meso-2,6-Diaminopimelate | meso-2,6-Diaminopimelate [boundary] <=> meso-2,6-Diaminopimelate [cytosol] | several | - | - | -
t_L-Serine | L-Serine [boundary] <=> L-Serine [cytosol] | several | - | - | -
t_D-Fructose | D-Fructose [boundary] <=> D-Fructose [cytosol] | several | - | - | -
t_D-Mannose | D-Mannose [boundary] <=> D-Mannose [cytosol] | several | - | - | -
t_L-Rhamnose | L-Rhamnose [boundary] <=> L-Rhamnose [cytosol] | several | - | - | -
t_beta D-Galactose | beta D-Galactose [boundary] <=> beta D-Galactose [cytosol] | several | - | - | -
t_L-Fucose | L-Fucose [boundary] <=> L-Fucose [cytosol] | several | - | - | -
t_Arabinan | Arabinan [boundary] <=> Arabinan [cytosol] | several | - | - | -
t_Starch | Starch [boundary] <=> Starch [cytosol] | several | - | - | -
t_octanoate | octanoate [boundary] <=> octanoate [cytosol] | several | - | - | -
t_Melibiose | Melibiose [boundary] <=> Melibiose [cytosol] | several | - | - | -
t_Linolenate | Linolenate [boundary] <=> Linolenate [cytosol] | several | - | - | -
t_Amylose | Amylose [boundary] <=> Amylose [cytosol] | several | - | - | -
t_Linoleate | Linoleate [boundary] <=> Linoleate [cytosol] | several | - | - | -
t_Raffinose_Melitose | Melitose [boundary] <=> Melitose [cytosol] | several | - | - | -
t_Isovaleric_acid | Isovaleric acid [boundary] <=> Isovaleric acid [cytosol] | several | - | - | -
t_H2O2 | H2O2 [boundary] <=> H2O2 [cytosol] | several | - | - | -
t_Nitric_oxide | NO [boundary] <=> NO [cytosol] | several | - | - | -
NADH dehydrogenase (ubiquinone-8 & 3 protons) (periplasm) | NADH [cytosol] + 4 H+ [cytosol] + Ubiquinone-8 [cytosol] => NAD [cytosol] + Ubiquinol-8 [cytosol] + 3 H+ [extracellularC] | several | 1.6.5.3 | - | -
NADH:ubiquinone oxidoreductase | QH2 [cytosol] => Q [cytosol] + 2 H+ [extracellularC] | several | 1.6.5.3, 1.6.99.3 | - | -
NADH dehydrogenase (ubiquinone-8 & 4 protons) | NADH [cytosol] + 5 H+ [cytosol] + Ubiquinone-8 [cytosol] => NAD [cytosol] + Ubiquinol-8 [cytosol] + 4 H+ [extracellularC] | several | 1.6.5.3 | - | -
NADH dehydrogenase (methylmenaquinone-7 & 4 protons) | NADH [cytosol] + 5 H+ [cytosol] + methylmenaquinone 7 [cytosol] => NAD [cytosol] + methymenaquinol 7 [cytosol] + 4 H+ [extracellularC] | several | 1.6.5.3 | - | -
NADH dehydrogenase (ubiquinone-8 & 3.5 protons) | NADH [cytosol] + 4.5 H+ [cytosol] + Ubiquinone-8 [cytosol] => NAD [cytosol] + Ubiquinol-8 [cytosol] + 3.5 H+ [extracellularC] | several | 1.6.5.3 | - | -
t_Sulfite | Sulfite [boundary] <=> Sulfite [cytosol] | several | - | - | -

Subsystem: Transport